modelSCE_PHO (edkerk/pcSecYeastSpecies): Reactions with no subsystem (part 88 of 121)
Organism: Saccharomyces cerevisiae S288C
21266 reactions and 874 genes.

18394. r_YGL037C_peptide_translation
   870 H2O + 435 ATP + 435 GTP + 9 Ala-tRNA(Ala) + 7 Arg-tRNA(Arg) + 9 Asn-tRNA(Asn) + 21 Asp-tRNA(Asp) + 2 Cys-tRNA(Cys) + 6 Gln-tRNA(Gln) + 12 Glu-tRNA(Glu) + 8 Gly-tRNA(Gly) + 12 His-tRNA(His) + 16 Ile-tRNA(Ile) + 14 Leu-tRNA(Leu) + 18 Lys-tRNA(Lys) + 6 Met-tRNA(Met) + 5 Phe-tRNA(Phe) + 10 Pro-tRNA(Pro) + 12 Ser-tRNA(Ser) + 15 Thr-tRNA(Thr) + 5 Trp-tRNA(Trp) + 10 Tyr-tRNA(Tyr) + 20 Val-tRNA(Val) => 870 H+ + 870 phosphate + 435 ADP + 435 GDP + 9 tRNA(Ala) + 7 tRNA(Arg) + 9 tRNA(Asn) + 21 tRNA(Asp) + 2 tRNA(Cys) + 6 tRNA(Gln) + 12 tRNA(Glu) + 8 tRNA(Gly) + 12 tRNA(His) + 16 tRNA(Ile) + 14 tRNA(Leu) + 18 tRNA(Lys) + 6 tRNA(Met) + 5 tRNA(Phe) + 10 tRNA(Pro) + 12 tRNA(Ser) + 15 tRNA(Thr) + 5 tRNA(Trp) + 10 tRNA(Tyr) + 20 tRNA(Val) + YGL037C_peptide  (cytoplasm)

18395. r_YGL038C_peptide_translation
   1926 H2O + 963 ATP + 963 GTP + 19 Ala-tRNA(Ala) + 18 Arg-tRNA(Arg) + 31 Asn-tRNA(Asn) + 38 Asp-tRNA(Asp) + Cys-tRNA(Cys) + 21 Gln-tRNA(Gln) + 18 Glu-tRNA(Glu) + 17 Gly-tRNA(Gly) + 11 His-tRNA(His) + 35 Ile-tRNA(Ile) + 44 Leu-tRNA(Leu) + 38 Lys-tRNA(Lys) + 13 Met-tRNA(Met) + 22 Phe-tRNA(Phe) + 30 Pro-tRNA(Pro) + 51 Ser-tRNA(Ser) + 23 Thr-tRNA(Thr) + 11 Trp-tRNA(Trp) + 18 Tyr-tRNA(Tyr) + 22 Val-tRNA(Val) => 1926 H+ + 1926 phosphate + 963 ADP + 963 GDP + 19 tRNA(Ala) + 18 tRNA(Arg) + 31 tRNA(Asn) + 38 tRNA(Asp) + tRNA(Cys) + 21 tRNA(Gln) + 18 tRNA(Glu) + 17 tRNA(Gly) + 11 tRNA(His) + 35 tRNA(Ile) + 44 tRNA(Leu) + 38 tRNA(Lys) + 13 tRNA(Met) + 22 tRNA(Phe) + 30 tRNA(Pro) + 51 tRNA(Ser) + 23 tRNA(Thr) + 11 tRNA(Trp) + 18 tRNA(Tyr) + 22 tRNA(Val) + YGL038C_peptide  (cytoplasm)

18396. r_YGL040C_peptide_translation
   1374 H2O + 687 ATP + 687 GTP + 34 Ala-tRNA(Ala) + 21 Arg-tRNA(Arg) + 13 Asn-tRNA(Asn) + 24 Asp-tRNA(Asp) + 9 Cys-tRNA(Cys) + 6 Gln-tRNA(Gln) + 19 Glu-tRNA(Glu) + 26 Gly-tRNA(Gly) + 9 His-tRNA(His) + 26 Ile-tRNA(Ile) + 34 Leu-tRNA(Leu) + 15 Lys-tRNA(Lys) + 7 Met-tRNA(Met) + 14 Phe-tRNA(Phe) + 20 Pro-tRNA(Pro) + 19 Ser-tRNA(Ser) + 13 Thr-tRNA(Thr) + 2 Trp-tRNA(Trp) + 14 Tyr-tRNA(Tyr) + 18 Val-tRNA(Val) => 1374 H+ + 1374 phosphate + 687 ADP + 687 GDP + 34 tRNA(Ala) + 21 tRNA(Arg) + 13 tRNA(Asn) + 24 tRNA(Asp) + 9 tRNA(Cys) + 6 tRNA(Gln) + 19 tRNA(Glu) + 26 tRNA(Gly) + 9 tRNA(His) + 26 tRNA(Ile) + 34 tRNA(Leu) + 15 tRNA(Lys) + 7 tRNA(Met) + 14 tRNA(Phe) + 20 tRNA(Pro) + 19 tRNA(Ser) + 13 tRNA(Thr) + 2 tRNA(Trp) + 14 tRNA(Tyr) + 18 tRNA(Val) + YGL040C_peptide  (cytoplasm)

18397. r_YGL047W_peptide_translation
   814 H2O + 407 ATP + 407 GTP + 8 Ala-tRNA(Ala) + 9 Arg-tRNA(Arg) + 6 Asn-tRNA(Asn) + 10 Asp-tRNA(Asp) + 6 Cys-tRNA(Cys) + 13 Gln-tRNA(Gln) + 13 Glu-tRNA(Glu) + 15 Gly-tRNA(Gly) + 4 His-tRNA(His) + 16 Ile-tRNA(Ile) + 20 Leu-tRNA(Leu) + 10 Lys-tRNA(Lys) + 5 Met-tRNA(Met) + 12 Phe-tRNA(Phe) + 8 Pro-tRNA(Pro) + 17 Ser-tRNA(Ser) + 9 Thr-tRNA(Thr) + Trp-tRNA(Trp) + 6 Tyr-tRNA(Tyr) + 15 Val-tRNA(Val) => 814 H+ + 814 phosphate + 407 ADP + 407 GDP + 8 tRNA(Ala) + 9 tRNA(Arg) + 6 tRNA(Asn) + 10 tRNA(Asp) + 6 tRNA(Cys) + 13 tRNA(Gln) + 13 tRNA(Glu) + 15 tRNA(Gly) + 4 tRNA(His) + 16 tRNA(Ile) + 20 tRNA(Leu) + 10 tRNA(Lys) + 5 tRNA(Met) + 12 tRNA(Phe) + 8 tRNA(Pro) + 17 tRNA(Ser) + 9 tRNA(Thr) + tRNA(Trp) + 6 tRNA(Tyr) + 15 tRNA(Val) + YGL047W_peptide  (cytoplasm)

18398. r_YGL055W_peptide_translation
   2046 H2O + 1023 ATP + 1023 GTP + 35 Ala-tRNA(Ala) + 22 Arg-tRNA(Arg) + 24 Asn-tRNA(Asn) + 28 Asp-tRNA(Asp) + 4 Cys-tRNA(Cys) + 15 Gln-tRNA(Gln) + 23 Glu-tRNA(Glu) + 37 Gly-tRNA(Gly) + 21 His-tRNA(His) + 38 Ile-tRNA(Ile) + 42 Leu-tRNA(Leu) + 38 Lys-tRNA(Lys) + 15 Met-tRNA(Met) + 25 Phe-tRNA(Phe) + 18 Pro-tRNA(Pro) + 31 Ser-tRNA(Ser) + 29 Thr-tRNA(Thr) + 15 Trp-tRNA(Trp) + 24 Tyr-tRNA(Tyr) + 27 Val-tRNA(Val) => 2046 H+ + 2046 phosphate + 1023 ADP + 1023 GDP + 35 tRNA(Ala) + 22 tRNA(Arg) + 24 tRNA(Asn) + 28 tRNA(Asp) + 4 tRNA(Cys) + 15 tRNA(Gln) + 23 tRNA(Glu) + 37 tRNA(Gly) + 21 tRNA(His) + 38 tRNA(Ile) + 42 tRNA(Leu) + 38 tRNA(Lys) + 15 tRNA(Met) + 25 tRNA(Phe) + 18 tRNA(Pro) + 31 tRNA(Ser) + 29 tRNA(Thr) + 15 tRNA(Trp) + 24 tRNA(Tyr) + 27 tRNA(Val) + YGL055W_peptide  (cytoplasm)

18399. r_YGL062W_peptide_translation
   4718 H2O + 2359 ATP + 2359 GTP + 102 Ala-tRNA(Ala) + 66 Arg-tRNA(Arg) + 46 Asn-tRNA(Asn) + 77 Asp-tRNA(Asp) + 12 Cys-tRNA(Cys) + 50 Gln-tRNA(Gln) + 75 Glu-tRNA(Glu) + 90 Gly-tRNA(Gly) + 29 His-tRNA(His) + 72 Ile-tRNA(Ile) + 104 Leu-tRNA(Leu) + 65 Lys-tRNA(Lys) + 27 Met-tRNA(Met) + 47 Phe-tRNA(Phe) + 55 Pro-tRNA(Pro) + 60 Ser-tRNA(Ser) + 63 Thr-tRNA(Thr) + 8 Trp-tRNA(Trp) + 31 Tyr-tRNA(Tyr) + 100 Val-tRNA(Val) => 4718 H+ + 4718 phosphate + 2359 ADP + 2359 GDP + 102 tRNA(Ala) + 66 tRNA(Arg) + 46 tRNA(Asn) + 77 tRNA(Asp) + 12 tRNA(Cys) + 50 tRNA(Gln) + 75 tRNA(Glu) + 90 tRNA(Gly) + 29 tRNA(His) + 72 tRNA(Ile) + 104 tRNA(Leu) + 65 tRNA(Lys) + 27 tRNA(Met) + 47 tRNA(Phe) + 55 tRNA(Pro) + 60 tRNA(Ser) + 63 tRNA(Thr) + 8 tRNA(Trp) + 31 tRNA(Tyr) + 100 tRNA(Val) + YGL062W_peptide  (cytoplasm)

18400. r_YGL063W_peptide_translation
   1486 H2O + 743 ATP + 743 GTP + 27 Ala-tRNA(Ala) + 28 Arg-tRNA(Arg) + 16 Asn-tRNA(Asn) + 15 Asp-tRNA(Asp) + 11 Cys-tRNA(Cys) + 18 Gln-tRNA(Gln) + 20 Glu-tRNA(Glu) + 26 Gly-tRNA(Gly) + 11 His-tRNA(His) + 20 Ile-tRNA(Ile) + 40 Leu-tRNA(Leu) + 16 Lys-tRNA(Lys) + 10 Met-tRNA(Met) + 15 Phe-tRNA(Phe) + 21 Pro-tRNA(Pro) + 21 Ser-tRNA(Ser) + 17 Thr-tRNA(Thr) + 5 Trp-tRNA(Trp) + 14 Tyr-tRNA(Tyr) + 20 Val-tRNA(Val) => 1486 H+ + 1486 phosphate + 743 ADP + 743 GDP + 27 tRNA(Ala) + 28 tRNA(Arg) + 16 tRNA(Asn) + 15 tRNA(Asp) + 11 tRNA(Cys) + 18 tRNA(Gln) + 20 tRNA(Glu) + 26 tRNA(Gly) + 11 tRNA(His) + 20 tRNA(Ile) + 40 tRNA(Leu) + 16 tRNA(Lys) + 10 tRNA(Met) + 15 tRNA(Phe) + 21 tRNA(Pro) + 21 tRNA(Ser) + 17 tRNA(Thr) + 5 tRNA(Trp) + 14 tRNA(Tyr) + 20 tRNA(Val) + YGL063W_peptide  (cytoplasm)

18401. r_YGL065C_peptide_translation
   2018 H2O + 1009 ATP + 1009 GTP + 30 Ala-tRNA(Ala) + 15 Arg-tRNA(Arg) + 25 Asn-tRNA(Asn) + 22 Asp-tRNA(Asp) + 6 Cys-tRNA(Cys) + 19 Gln-tRNA(Gln) + 37 Glu-tRNA(Glu) + 22 Gly-tRNA(Gly) + 10 His-tRNA(His) + 43 Ile-tRNA(Ile) + 53 Leu-tRNA(Leu) + 37 Lys-tRNA(Lys) + 9 Met-tRNA(Met) + 37 Phe-tRNA(Phe) + 19 Pro-tRNA(Pro) + 32 Ser-tRNA(Ser) + 23 Thr-tRNA(Thr) + 7 Trp-tRNA(Trp) + 25 Tyr-tRNA(Tyr) + 33 Val-tRNA(Val) => 2018 H+ + 2018 phosphate + 1009 ADP + 1009 GDP + 30 tRNA(Ala) + 15 tRNA(Arg) + 25 tRNA(Asn) + 22 tRNA(Asp) + 6 tRNA(Cys) + 19 tRNA(Gln) + 37 tRNA(Glu) + 22 tRNA(Gly) + 10 tRNA(His) + 43 tRNA(Ile) + 53 tRNA(Leu) + 37 tRNA(Lys) + 9 tRNA(Met) + 37 tRNA(Phe) + 19 tRNA(Pro) + 32 tRNA(Ser) + 23 tRNA(Thr) + 7 tRNA(Trp) + 25 tRNA(Tyr) + 33 tRNA(Val) + YGL065C_peptide  (cytoplasm)

18402. r_YGL067W_peptide_translation
   1542 H2O + 771 ATP + 771 GTP + 16 Ala-tRNA(Ala) + 16 Arg-tRNA(Arg) + 27 Asn-tRNA(Asn) + 20 Asp-tRNA(Asp) + 13 Cys-tRNA(Cys) + 10 Gln-tRNA(Gln) + 23 Glu-tRNA(Glu) + 20 Gly-tRNA(Gly) + 6 His-tRNA(His) + 29 Ile-tRNA(Ile) + 33 Leu-tRNA(Leu) + 23 Lys-tRNA(Lys) + 5 Met-tRNA(Met) + 23 Phe-tRNA(Phe) + 17 Pro-tRNA(Pro) + 35 Ser-tRNA(Ser) + 26 Thr-tRNA(Thr) + 5 Trp-tRNA(Trp) + 16 Tyr-tRNA(Tyr) + 22 Val-tRNA(Val) => 1542 H+ + 1542 phosphate + 771 ADP + 771 GDP + 16 tRNA(Ala) + 16 tRNA(Arg) + 27 tRNA(Asn) + 20 tRNA(Asp) + 13 tRNA(Cys) + 10 tRNA(Gln) + 23 tRNA(Glu) + 20 tRNA(Gly) + 6 tRNA(His) + 29 tRNA(Ile) + 33 tRNA(Leu) + 23 tRNA(Lys) + 5 tRNA(Met) + 23 tRNA(Phe) + 17 tRNA(Pro) + 35 tRNA(Ser) + 26 tRNA(Thr) + 5 tRNA(Trp) + 16 tRNA(Tyr) + 22 tRNA(Val) + YGL067W_peptide  (cytoplasm)

18403. r_YGL077C_peptide_translation
   2258 H2O + 1129 ATP + 1129 GTP + 46 Ala-tRNA(Ala) + 12 Arg-tRNA(Arg) + 23 Asn-tRNA(Asn) + 17 Asp-tRNA(Asp) + 16 Cys-tRNA(Cys) + 9 Gln-tRNA(Gln) + 23 Glu-tRNA(Glu) + 43 Gly-tRNA(Gly) + 14 His-tRNA(His) + 45 Ile-tRNA(Ile) + 54 Leu-tRNA(Leu) + 24 Lys-tRNA(Lys) + 16 Met-tRNA(Met) + 43 Phe-tRNA(Phe) + 22 Pro-tRNA(Pro) + 57 Ser-tRNA(Ser) + 28 Thr-tRNA(Thr) + 15 Trp-tRNA(Trp) + 19 Tyr-tRNA(Tyr) + 38 Val-tRNA(Val) => 2258 H+ + 2258 phosphate + 1129 ADP + 1129 GDP + 46 tRNA(Ala) + 12 tRNA(Arg) + 23 tRNA(Asn) + 17 tRNA(Asp) + 16 tRNA(Cys) + 9 tRNA(Gln) + 23 tRNA(Glu) + 43 tRNA(Gly) + 14 tRNA(His) + 45 tRNA(Ile) + 54 tRNA(Leu) + 24 tRNA(Lys) + 16 tRNA(Met) + 43 tRNA(Phe) + 22 tRNA(Pro) + 57 tRNA(Ser) + 28 tRNA(Thr) + 15 tRNA(Trp) + 19 tRNA(Tyr) + 38 tRNA(Val) + YGL077C_peptide  (cytoplasm)

18404. r_YGL080W_peptide_translation
   526 H2O + 263 ATP + 263 GTP + 10 Ala-tRNA(Ala) + 3 Arg-tRNA(Arg) + 4 Asn-tRNA(Asn) + 4 Asp-tRNA(Asp) + Cys-tRNA(Cys) + 6 Gln-tRNA(Gln) + 7 Glu-tRNA(Glu) + 7 Gly-tRNA(Gly) + 2 His-tRNA(His) + 7 Ile-tRNA(Ile) + 12 Leu-tRNA(Leu) + 15 Lys-tRNA(Lys) + 4 Met-tRNA(Met) + 9 Phe-tRNA(Phe) + 6 Pro-tRNA(Pro) + 7 Ser-tRNA(Ser) + 11 Thr-tRNA(Thr) + 2 Trp-tRNA(Trp) + 9 Tyr-tRNA(Tyr) + 5 Val-tRNA(Val) => 526 H+ + 526 phosphate + 263 ADP + 263 GDP + 10 tRNA(Ala) + 3 tRNA(Arg) + 4 tRNA(Asn) + 4 tRNA(Asp) + tRNA(Cys) + 6 tRNA(Gln) + 7 tRNA(Glu) + 7 tRNA(Gly) + 2 tRNA(His) + 7 tRNA(Ile) + 12 tRNA(Leu) + 15 tRNA(Lys) + 4 tRNA(Met) + 9 tRNA(Phe) + 6 tRNA(Pro) + 7 tRNA(Ser) + 11 tRNA(Thr) + 2 tRNA(Trp) + 9 tRNA(Tyr) + 5 tRNA(Val) + YGL080W_peptide  (cytoplasm)

18405. r_YGL084C_peptide_translation
   2246 H2O + 1123 ATP + 1123 GTP + 36 Ala-tRNA(Ala) + 29 Arg-tRNA(Arg) + 27 Asn-tRNA(Asn) + 20 Asp-tRNA(Asp) + 6 Cys-tRNA(Cys) + 9 Gln-tRNA(Gln) + 18 Glu-tRNA(Glu) + 21 Gly-tRNA(Gly) + 14 His-tRNA(His) + 55 Ile-tRNA(Ile) + 71 Leu-tRNA(Leu) + 28 Lys-tRNA(Lys) + 13 Met-tRNA(Met) + 45 Phe-tRNA(Phe) + 20 Pro-tRNA(Pro) + 44 Ser-tRNA(Ser) + 25 Thr-tRNA(Thr) + 18 Trp-tRNA(Trp) + 28 Tyr-tRNA(Tyr) + 34 Val-tRNA(Val) => 2246 H+ + 2246 phosphate + 1123 ADP + 1123 GDP + 36 tRNA(Ala) + 29 tRNA(Arg) + 27 tRNA(Asn) + 20 tRNA(Asp) + 6 tRNA(Cys) + 9 tRNA(Gln) + 18 tRNA(Glu) + 21 tRNA(Gly) + 14 tRNA(His) + 55 tRNA(Ile) + 71 tRNA(Leu) + 28 tRNA(Lys) + 13 tRNA(Met) + 45 tRNA(Phe) + 20 tRNA(Pro) + 44 tRNA(Ser) + 25 tRNA(Thr) + 18 tRNA(Trp) + 28 tRNA(Tyr) + 34 tRNA(Val) + YGL084C_peptide  (cytoplasm)

18406. r_YGL104C_peptide_translation
   1950 H2O + 975 ATP + 975 GTP + 22 Ala-tRNA(Ala) + 20 Arg-tRNA(Arg) + 22 Asn-tRNA(Asn) + 12 Asp-tRNA(Asp) + 11 Cys-tRNA(Cys) + 18 Gln-tRNA(Gln) + 13 Glu-tRNA(Glu) + 35 Gly-tRNA(Gly) + 8 His-tRNA(His) + 62 Ile-tRNA(Ile) + 55 Leu-tRNA(Leu) + 19 Lys-tRNA(Lys) + 15 Met-tRNA(Met) + 27 Phe-tRNA(Phe) + 19 Pro-tRNA(Pro) + 45 Ser-tRNA(Ser) + 25 Thr-tRNA(Thr) + 10 Trp-tRNA(Trp) + 16 Tyr-tRNA(Tyr) + 33 Val-tRNA(Val) => 1950 H+ + 1950 phosphate + 975 ADP + 975 GDP + 22 tRNA(Ala) + 20 tRNA(Arg) + 22 tRNA(Asn) + 12 tRNA(Asp) + 11 tRNA(Cys) + 18 tRNA(Gln) + 13 tRNA(Glu) + 35 tRNA(Gly) + 8 tRNA(His) + 62 tRNA(Ile) + 55 tRNA(Leu) + 19 tRNA(Lys) + 15 tRNA(Met) + 27 tRNA(Phe) + 19 tRNA(Pro) + 45 tRNA(Ser) + 25 tRNA(Thr) + 10 tRNA(Trp) + 16 tRNA(Tyr) + 33 tRNA(Val) + YGL104C_peptide  (cytoplasm)

18407. r_YGL119W_peptide_translation
   2010 H2O + 1005 ATP + 1005 GTP + 35 Ala-tRNA(Ala) + 30 Arg-tRNA(Arg) + 22 Asn-tRNA(Asn) + 23 Asp-tRNA(Asp) + 6 Cys-tRNA(Cys) + 15 Gln-tRNA(Gln) + 36 Glu-tRNA(Glu) + 26 Gly-tRNA(Gly) + 8 His-tRNA(His) + 27 Ile-tRNA(Ile) + 55 Leu-tRNA(Leu) + 46 Lys-tRNA(Lys) + 18 Met-tRNA(Met) + 22 Phe-tRNA(Phe) + 18 Pro-tRNA(Pro) + 44 Ser-tRNA(Ser) + 27 Thr-tRNA(Thr) + 4 Trp-tRNA(Trp) + 15 Tyr-tRNA(Tyr) + 25 Val-tRNA(Val) => 2010 H+ + 2010 phosphate + 1005 ADP + 1005 GDP + 35 tRNA(Ala) + 30 tRNA(Arg) + 22 tRNA(Asn) + 23 tRNA(Asp) + 6 tRNA(Cys) + 15 tRNA(Gln) + 36 tRNA(Glu) + 26 tRNA(Gly) + 8 tRNA(His) + 27 tRNA(Ile) + 55 tRNA(Leu) + 46 tRNA(Lys) + 18 tRNA(Met) + 22 tRNA(Phe) + 18 tRNA(Pro) + 44 tRNA(Ser) + 27 tRNA(Thr) + 4 tRNA(Trp) + 15 tRNA(Tyr) + 25 tRNA(Val) + YGL119W_peptide  (cytoplasm)

18408. r_YGL125W_peptide_translation
   2406 H2O + 1203 ATP + 1203 GTP + 30 Ala-tRNA(Ala) + 22 Arg-tRNA(Arg) + 37 Asn-tRNA(Asn) + 44 Asp-tRNA(Asp) + 10 Cys-tRNA(Cys) + 27 Gln-tRNA(Gln) + 30 Glu-tRNA(Glu) + 32 Gly-tRNA(Gly) + 17 His-tRNA(His) + 52 Ile-tRNA(Ile) + 60 Leu-tRNA(Leu) + 35 Lys-tRNA(Lys) + 15 Met-tRNA(Met) + 23 Phe-tRNA(Phe) + 37 Pro-tRNA(Pro) + 40 Ser-tRNA(Ser) + 27 Thr-tRNA(Thr) + 13 Trp-tRNA(Trp) + 25 Tyr-tRNA(Tyr) + 25 Val-tRNA(Val) => 2406 H+ + 2406 phosphate + 1203 ADP + 1203 GDP + 30 tRNA(Ala) + 22 tRNA(Arg) + 37 tRNA(Asn) + 44 tRNA(Asp) + 10 tRNA(Cys) + 27 tRNA(Gln) + 30 tRNA(Glu) + 32 tRNA(Gly) + 17 tRNA(His) + 52 tRNA(Ile) + 60 tRNA(Leu) + 35 tRNA(Lys) + 15 tRNA(Met) + 23 tRNA(Phe) + 37 tRNA(Pro) + 40 tRNA(Ser) + 27 tRNA(Thr) + 13 tRNA(Trp) + 25 tRNA(Tyr) + 25 tRNA(Val) + YGL125W_peptide  (cytoplasm)

18409. r_YGL142C_peptide_translation
   2470 H2O + 1235 ATP + 1235 GTP + 29 Ala-tRNA(Ala) + 27 Arg-tRNA(Arg) + 15 Asn-tRNA(Asn) + 26 Asp-tRNA(Asp) + 4 Cys-tRNA(Cys) + 13 Gln-tRNA(Gln) + 32 Glu-tRNA(Glu) + 22 Gly-tRNA(Gly) + 17 His-tRNA(His) + 44 Ile-tRNA(Ile) + 89 Leu-tRNA(Leu) + 35 Lys-tRNA(Lys) + 11 Met-tRNA(Met) + 65 Phe-tRNA(Phe) + 33 Pro-tRNA(Pro) + 52 Ser-tRNA(Ser) + 28 Thr-tRNA(Thr) + 15 Trp-tRNA(Trp) + 32 Tyr-tRNA(Tyr) + 28 Val-tRNA(Val) => 2470 H+ + 2470 phosphate + 1235 ADP + 1235 GDP + 29 tRNA(Ala) + 27 tRNA(Arg) + 15 tRNA(Asn) + 26 tRNA(Asp) + 4 tRNA(Cys) + 13 tRNA(Gln) + 32 tRNA(Glu) + 22 tRNA(Gly) + 17 tRNA(His) + 44 tRNA(Ile) + 89 tRNA(Leu) + 35 tRNA(Lys) + 11 tRNA(Met) + 65 tRNA(Phe) + 33 tRNA(Pro) + 52 tRNA(Ser) + 28 tRNA(Thr) + 15 tRNA(Trp) + 32 tRNA(Tyr) + 28 tRNA(Val) + YGL142C_peptide  (cytoplasm)

18410. r_YGL148W_peptide_translation
   1510 H2O + 755 ATP + 755 GTP + 28 Ala-tRNA(Ala) + 22 Arg-tRNA(Arg) + 13 Asn-tRNA(Asn) + 20 Asp-tRNA(Asp) + 5 Cys-tRNA(Cys) + 13 Gln-tRNA(Gln) + 25 Glu-tRNA(Glu) + 36 Gly-tRNA(Gly) + 8 His-tRNA(His) + 24 Ile-tRNA(Ile) + 20 Leu-tRNA(Leu) + 24 Lys-tRNA(Lys) + 12 Met-tRNA(Met) + 17 Phe-tRNA(Phe) + 21 Pro-tRNA(Pro) + 31 Ser-tRNA(Ser) + 24 Thr-tRNA(Thr) + 8 Tyr-tRNA(Tyr) + 26 Val-tRNA(Val) => 1510 H+ + 1510 phosphate + 755 ADP + 755 GDP + 28 tRNA(Ala) + 22 tRNA(Arg) + 13 tRNA(Asn) + 20 tRNA(Asp) + 5 tRNA(Cys) + 13 tRNA(Gln) + 25 tRNA(Glu) + 36 tRNA(Gly) + 8 tRNA(His) + 24 tRNA(Ile) + 20 tRNA(Leu) + 24 tRNA(Lys) + 12 tRNA(Met) + 17 tRNA(Phe) + 21 tRNA(Pro) + 31 tRNA(Ser) + 24 tRNA(Thr) + 8 tRNA(Tyr) + 26 tRNA(Val) + YGL148W_peptide  (cytoplasm)

18411. r_YGL154C_peptide_translation
   1094 H2O + 547 ATP + 547 GTP + 12 Ala-tRNA(Ala) + 8 Arg-tRNA(Arg) + 14 Asn-tRNA(Asn) + 15 Asp-tRNA(Asp) + 8 Cys-tRNA(Cys) + 8 Gln-tRNA(Gln) + 20 Glu-tRNA(Glu) + 16 Gly-tRNA(Gly) + 2 His-tRNA(His) + 20 Ile-tRNA(Ile) + 29 Leu-tRNA(Leu) + 15 Lys-tRNA(Lys) + 7 Met-tRNA(Met) + 23 Phe-tRNA(Phe) + 10 Pro-tRNA(Pro) + 23 Ser-tRNA(Ser) + 17 Thr-tRNA(Thr) + 3 Trp-tRNA(Trp) + 7 Tyr-tRNA(Tyr) + 16 Val-tRNA(Val) => 1094 H+ + 1094 phosphate + 547 ADP + 547 GDP + 12 tRNA(Ala) + 8 tRNA(Arg) + 14 tRNA(Asn) + 15 tRNA(Asp) + 8 tRNA(Cys) + 8 tRNA(Gln) + 20 tRNA(Glu) + 16 tRNA(Gly) + 2 tRNA(His) + 20 tRNA(Ile) + 29 tRNA(Leu) + 15 tRNA(Lys) + 7 tRNA(Met) + 23 tRNA(Phe) + 10 tRNA(Pro) + 23 tRNA(Ser) + 17 tRNA(Thr) + 3 tRNA(Trp) + 7 tRNA(Tyr) + 16 tRNA(Val) + YGL154C_peptide  (cytoplasm)

18412. r_YGL156W_peptide_translation
   4338 H2O + 2169 ATP + 2169 GTP + 47 Ala-tRNA(Ala) + 48 Arg-tRNA(Arg) + 57 Asn-tRNA(Asn) + 70 Asp-tRNA(Asp) + 17 Cys-tRNA(Cys) + 44 Gln-tRNA(Gln) + 65 Glu-tRNA(Glu) + 65 Gly-tRNA(Gly) + 27 His-tRNA(His) + 63 Ile-tRNA(Ile) + 87 Leu-tRNA(Leu) + 84 Lys-tRNA(Lys) + 20 Met-tRNA(Met) + 59 Phe-tRNA(Phe) + 47 Pro-tRNA(Pro) + 89 Ser-tRNA(Ser) + 59 Thr-tRNA(Thr) + 26 Trp-tRNA(Trp) + 46 Tyr-tRNA(Tyr) + 64 Val-tRNA(Val) => 4338 H+ + 4338 phosphate + 2169 ADP + 2169 GDP + 47 tRNA(Ala) + 48 tRNA(Arg) + 57 tRNA(Asn) + 70 tRNA(Asp) + 17 tRNA(Cys) + 44 tRNA(Gln) + 65 tRNA(Glu) + 65 tRNA(Gly) + 27 tRNA(His) + 63 tRNA(Ile) + 87 tRNA(Leu) + 84 tRNA(Lys) + 20 tRNA(Met) + 59 tRNA(Phe) + 47 tRNA(Pro) + 89 tRNA(Ser) + 59 tRNA(Thr) + 26 tRNA(Trp) + 46 tRNA(Tyr) + 64 tRNA(Val) + YGL156W_peptide  (cytoplasm)

18413. r_YGL167C_peptide_translation
   3806 H2O + 1903 ATP + 1903 GTP + 60 Ala-tRNA(Ala) + 35 Arg-tRNA(Arg) + 58 Asn-tRNA(Asn) + 57 Asp-tRNA(Asp) + 14 Cys-tRNA(Cys) + 22 Gln-tRNA(Gln) + 58 Glu-tRNA(Glu) + 55 Gly-tRNA(Gly) + 13 His-tRNA(His) + 74 Ile-tRNA(Ile) + 105 Leu-tRNA(Leu) + 63 Lys-tRNA(Lys) + 32 Met-tRNA(Met) + 43 Phe-tRNA(Phe) + 35 Pro-tRNA(Pro) + 75 Ser-tRNA(Ser) + 66 Thr-tRNA(Thr) + 4 Trp-tRNA(Trp) + 12 Tyr-tRNA(Tyr) + 70 Val-tRNA(Val) => 3806 H+ + 3806 phosphate + 1903 ADP + 1903 GDP + 60 tRNA(Ala) + 35 tRNA(Arg) + 58 tRNA(Asn) + 57 tRNA(Asp) + 14 tRNA(Cys) + 22 tRNA(Gln) + 58 tRNA(Glu) + 55 tRNA(Gly) + 13 tRNA(His) + 74 tRNA(Ile) + 105 tRNA(Leu) + 63 tRNA(Lys) + 32 tRNA(Met) + 43 tRNA(Phe) + 35 tRNA(Pro) + 75 tRNA(Ser) + 66 tRNA(Thr) + 4 tRNA(Trp) + 12 tRNA(Tyr) + 70 tRNA(Val) + YGL167C_peptide  (cytoplasm)

18414. r_YGL169W_peptide_translation
   1710 H2O + 855 ATP + 855 GTP + 33 Ala-tRNA(Ala) + 21 Arg-tRNA(Arg) + 21 Asn-tRNA(Asn) + 24 Asp-tRNA(Asp) + 5 Cys-tRNA(Cys) + 7 Gln-tRNA(Gln) + 26 Glu-tRNA(Glu) + 25 Gly-tRNA(Gly) + 9 His-tRNA(His) + 33 Ile-tRNA(Ile) + 47 Leu-tRNA(Leu) + 28 Lys-tRNA(Lys) + 6 Met-tRNA(Met) + 14 Phe-tRNA(Phe) + 29 Pro-tRNA(Pro) + 35 Ser-tRNA(Ser) + 27 Thr-tRNA(Thr) + 2 Trp-tRNA(Trp) + 8 Tyr-tRNA(Tyr) + 27 Val-tRNA(Val) => 1710 H+ + 1710 phosphate + 855 ADP + 855 GDP + 33 tRNA(Ala) + 21 tRNA(Arg) + 21 tRNA(Asn) + 24 tRNA(Asp) + 5 tRNA(Cys) + 7 tRNA(Gln) + 26 tRNA(Glu) + 25 tRNA(Gly) + 9 tRNA(His) + 33 tRNA(Ile) + 47 tRNA(Leu) + 28 tRNA(Lys) + 6 tRNA(Met) + 14 tRNA(Phe) + 29 tRNA(Pro) + 35 tRNA(Ser) + 27 tRNA(Thr) + 2 tRNA(Trp) + 8 tRNA(Tyr) + 27 tRNA(Val) + YGL169W_peptide  (cytoplasm)

18415. r_YGL184C_peptide_translation
   1866 H2O + 933 ATP + 933 GTP + 19 Ala-tRNA(Ala) + 20 Arg-tRNA(Arg) + 32 Asn-tRNA(Asn) + 31 Asp-tRNA(Asp) + 10 Cys-tRNA(Cys) + 15 Gln-tRNA(Gln) + 18 Glu-tRNA(Glu) + 26 Gly-tRNA(Gly) + 12 His-tRNA(His) + 23 Ile-tRNA(Ile) + 54 Leu-tRNA(Leu) + 32 Lys-tRNA(Lys) + 11 Met-tRNA(Met) + 18 Phe-tRNA(Phe) + 21 Pro-tRNA(Pro) + 40 Ser-tRNA(Ser) + 28 Thr-tRNA(Thr) + 3 Trp-tRNA(Trp) + 12 Tyr-tRNA(Tyr) + 41 Val-tRNA(Val) => 1866 H+ + 1866 phosphate + 933 ADP + 933 GDP + 19 tRNA(Ala) + 20 tRNA(Arg) + 32 tRNA(Asn) + 31 tRNA(Asp) + 10 tRNA(Cys) + 15 tRNA(Gln) + 18 tRNA(Glu) + 26 tRNA(Gly) + 12 tRNA(His) + 23 tRNA(Ile) + 54 tRNA(Leu) + 32 tRNA(Lys) + 11 tRNA(Met) + 18 tRNA(Phe) + 21 tRNA(Pro) + 40 tRNA(Ser) + 28 tRNA(Thr) + 3 tRNA(Trp) + 12 tRNA(Tyr) + 41 tRNA(Val) + YGL184C_peptide  (cytoplasm)

18416. r_YGL186C_peptide_translation
   2322 H2O + 1161 ATP + 1161 GTP + 40 Ala-tRNA(Ala) + 21 Arg-tRNA(Arg) + 20 Asn-tRNA(Asn) + 15 Asp-tRNA(Asp) + 13 Cys-tRNA(Cys) + 9 Gln-tRNA(Gln) + 23 Glu-tRNA(Glu) + 47 Gly-tRNA(Gly) + 10 His-tRNA(His) + 43 Ile-tRNA(Ile) + 55 Leu-tRNA(Leu) + 28 Lys-tRNA(Lys) + 17 Met-tRNA(Met) + 39 Phe-tRNA(Phe) + 17 Pro-tRNA(Pro) + 55 Ser-tRNA(Ser) + 33 Thr-tRNA(Thr) + 18 Trp-tRNA(Trp) + 25 Tyr-tRNA(Tyr) + 52 Val-tRNA(Val) => 2322 H+ + 2322 phosphate + 1161 ADP + 1161 GDP + 40 tRNA(Ala) + 21 tRNA(Arg) + 20 tRNA(Asn) + 15 tRNA(Asp) + 13 tRNA(Cys) + 9 tRNA(Gln) + 23 tRNA(Glu) + 47 tRNA(Gly) + 10 tRNA(His) + 43 tRNA(Ile) + 55 tRNA(Leu) + 28 tRNA(Lys) + 17 tRNA(Met) + 39 tRNA(Phe) + 17 tRNA(Pro) + 55 tRNA(Ser) + 33 tRNA(Thr) + 18 tRNA(Trp) + 25 tRNA(Tyr) + 52 tRNA(Val) + YGL186C_peptide  (cytoplasm)

18417. r_YGL187C_peptide_translation
   626 H2O + 313 ATP + 313 GTP + 7 Ala-tRNA(Ala) + 8 Arg-tRNA(Arg) + 5 Asn-tRNA(Asn) + 10 Asp-tRNA(Asp) + 4 Cys-tRNA(Cys) + 5 Gln-tRNA(Gln) + 9 Glu-tRNA(Glu) + 13 Gly-tRNA(Gly) + 4 His-tRNA(His) + 7 Ile-tRNA(Ile) + 16 Leu-tRNA(Leu) + 10 Lys-tRNA(Lys) + 4 Met-tRNA(Met) + 3 Phe-tRNA(Phe) + 11 Pro-tRNA(Pro) + 10 Ser-tRNA(Ser) + 12 Thr-tRNA(Thr) + 2 Trp-tRNA(Trp) + 5 Tyr-tRNA(Tyr) + 11 Val-tRNA(Val) => 626 H+ + 626 phosphate + 313 ADP + 313 GDP + 7 tRNA(Ala) + 8 tRNA(Arg) + 5 tRNA(Asn) + 10 tRNA(Asp) + 4 tRNA(Cys) + 5 tRNA(Gln) + 9 tRNA(Glu) + 13 tRNA(Gly) + 4 tRNA(His) + 7 tRNA(Ile) + 16 tRNA(Leu) + 10 tRNA(Lys) + 4 tRNA(Met) + 3 tRNA(Phe) + 11 tRNA(Pro) + 10 tRNA(Ser) + 12 tRNA(Thr) + 2 tRNA(Trp) + 5 tRNA(Tyr) + 11 tRNA(Val) + YGL187C_peptide  (cytoplasm)

18418. r_YGL191W_peptide_translation
   522 H2O + 261 ATP + 261 GTP + 13 Ala-tRNA(Ala) + 6 Arg-tRNA(Arg) + 6 Asn-tRNA(Asn) + 8 Asp-tRNA(Asp) + Cys-tRNA(Cys) + 2 Gln-tRNA(Gln) + 9 Glu-tRNA(Glu) + 3 Gly-tRNA(Gly) + 7 His-tRNA(His) + 4 Ile-tRNA(Ile) + 7 Leu-tRNA(Leu) + 12 Lys-tRNA(Lys) + 5 Met-tRNA(Met) + 8 Phe-tRNA(Phe) + 10 Pro-tRNA(Pro) + 7 Ser-tRNA(Ser) + 5 Thr-tRNA(Thr) + 5 Trp-tRNA(Trp) + 3 Tyr-tRNA(Tyr) + 9 Val-tRNA(Val) => 522 H+ + 522 phosphate + 261 ADP + 261 GDP + 13 tRNA(Ala) + 6 tRNA(Arg) + 6 tRNA(Asn) + 8 tRNA(Asp) + tRNA(Cys) + 2 tRNA(Gln) + 9 tRNA(Glu) + 3 tRNA(Gly) + 7 tRNA(His) + 4 tRNA(Ile) + 7 tRNA(Leu) + 12 tRNA(Lys) + 5 tRNA(Met) + 8 tRNA(Phe) + 10 tRNA(Pro) + 7 tRNA(Ser) + 5 tRNA(Thr) + 5 tRNA(Trp) + 3 tRNA(Tyr) + 9 tRNA(Val) + YGL191W_peptide  (cytoplasm)

18419. r_YGL196W_peptide_translation
   1718 H2O + 859 ATP + 859 GTP + 20 Ala-tRNA(Ala) + 15 Arg-tRNA(Arg) + 23 Asn-tRNA(Asn) + 18 Asp-tRNA(Asp) + 13 Cys-tRNA(Cys) + 16 Gln-tRNA(Gln) + 26 Glu-tRNA(Glu) + 24 Gly-tRNA(Gly) + 11 His-tRNA(His) + 20 Ile-tRNA(Ile) + 47 Leu-tRNA(Leu) + 30 Lys-tRNA(Lys) + 8 Met-tRNA(Met) + 19 Phe-tRNA(Phe) + 19 Pro-tRNA(Pro) + 40 Ser-tRNA(Ser) + 28 Thr-tRNA(Thr) + 5 Trp-tRNA(Trp) + 13 Tyr-tRNA(Tyr) + 34 Val-tRNA(Val) => 1718 H+ + 1718 phosphate + 859 ADP + 859 GDP + 20 tRNA(Ala) + 15 tRNA(Arg) + 23 tRNA(Asn) + 18 tRNA(Asp) + 13 tRNA(Cys) + 16 tRNA(Gln) + 26 tRNA(Glu) + 24 tRNA(Gly) + 11 tRNA(His) + 20 tRNA(Ile) + 47 tRNA(Leu) + 30 tRNA(Lys) + 8 tRNA(Met) + 19 tRNA(Phe) + 19 tRNA(Pro) + 40 tRNA(Ser) + 28 tRNA(Thr) + 5 tRNA(Trp) + 13 tRNA(Tyr) + 34 tRNA(Val) + YGL196W_peptide  (cytoplasm)

18420. r_YGL202W_peptide_translation
   2006 H2O + 1003 ATP + 1003 GTP + 33 Ala-tRNA(Ala) + 16 Arg-tRNA(Arg) + 21 Asn-tRNA(Asn) + 32 Asp-tRNA(Asp) + 4 Cys-tRNA(Cys) + 18 Gln-tRNA(Gln) + 30 Glu-tRNA(Glu) + 30 Gly-tRNA(Gly) + 10 His-tRNA(His) + 32 Ile-tRNA(Ile) + 48 Leu-tRNA(Leu) + 37 Lys-tRNA(Lys) + 7 Met-tRNA(Met) + 25 Phe-tRNA(Phe) + 39 Pro-tRNA(Pro) + 37 Ser-tRNA(Ser) + 28 Thr-tRNA(Thr) + 8 Trp-tRNA(Trp) + 22 Tyr-tRNA(Tyr) + 24 Val-tRNA(Val) => 2006 H+ + 2006 phosphate + 1003 ADP + 1003 GDP + 33 tRNA(Ala) + 16 tRNA(Arg) + 21 tRNA(Asn) + 32 tRNA(Asp) + 4 tRNA(Cys) + 18 tRNA(Gln) + 30 tRNA(Glu) + 30 tRNA(Gly) + 10 tRNA(His) + 32 tRNA(Ile) + 48 tRNA(Leu) + 37 tRNA(Lys) + 7 tRNA(Met) + 25 tRNA(Phe) + 39 tRNA(Pro) + 37 tRNA(Ser) + 28 tRNA(Thr) + 8 tRNA(Trp) + 22 tRNA(Tyr) + 24 tRNA(Val) + YGL202W_peptide  (cytoplasm)

18421. r_YGL205W_peptide_translation
   2998 H2O + 1499 ATP + 1499 GTP + 47 Ala-tRNA(Ala) + 35 Arg-tRNA(Arg) + 31 Asn-tRNA(Asn) + 55 Asp-tRNA(Asp) + 8 Cys-tRNA(Cys) + 31 Gln-tRNA(Gln) + 29 Glu-tRNA(Glu) + 50 Gly-tRNA(Gly) + 15 His-tRNA(His) + 48 Ile-tRNA(Ile) + 75 Leu-tRNA(Leu) + 56 Lys-tRNA(Lys) + 16 Met-tRNA(Met) + 34 Phe-tRNA(Phe) + 26 Pro-tRNA(Pro) + 57 Ser-tRNA(Ser) + 46 Thr-tRNA(Thr) + 9 Trp-tRNA(Trp) + 31 Tyr-tRNA(Tyr) + 50 Val-tRNA(Val) => 2998 H+ + 2998 phosphate + 1499 ADP + 1499 GDP + 47 tRNA(Ala) + 35 tRNA(Arg) + 31 tRNA(Asn) + 55 tRNA(Asp) + 8 tRNA(Cys) + 31 tRNA(Gln) + 29 tRNA(Glu) + 50 tRNA(Gly) + 15 tRNA(His) + 48 tRNA(Ile) + 75 tRNA(Leu) + 56 tRNA(Lys) + 16 tRNA(Met) + 34 tRNA(Phe) + 26 tRNA(Pro) + 57 tRNA(Ser) + 46 tRNA(Thr) + 9 tRNA(Trp) + 31 tRNA(Tyr) + 50 tRNA(Val) + YGL205W_peptide  (cytoplasm)

18422. r_YGL224C_peptide_translation
   1126 H2O + 563 ATP + 563 GTP + 16 Ala-tRNA(Ala) + 11 Arg-tRNA(Arg) + 17 Asn-tRNA(Asn) + 20 Asp-tRNA(Asp) + 5 Cys-tRNA(Cys) + 10 Gln-tRNA(Gln) + 16 Glu-tRNA(Glu) + 12 Gly-tRNA(Gly) + 10 His-tRNA(His) + 20 Ile-tRNA(Ile) + 36 Leu-tRNA(Leu) + 19 Lys-tRNA(Lys) + 7 Met-tRNA(Met) + 12 Phe-tRNA(Phe) + 11 Pro-tRNA(Pro) + 16 Ser-tRNA(Ser) + 15 Thr-tRNA(Thr) + Trp-tRNA(Trp) + 12 Tyr-tRNA(Tyr) + 15 Val-tRNA(Val) => 1126 H+ + 1126 phosphate + 563 ADP + 563 GDP + 16 tRNA(Ala) + 11 tRNA(Arg) + 17 tRNA(Asn) + 20 tRNA(Asp) + 5 tRNA(Cys) + 10 tRNA(Gln) + 16 tRNA(Glu) + 12 tRNA(Gly) + 10 tRNA(His) + 20 tRNA(Ile) + 36 tRNA(Leu) + 19 tRNA(Lys) + 7 tRNA(Met) + 12 tRNA(Phe) + 11 tRNA(Pro) + 16 tRNA(Ser) + 15 tRNA(Thr) + tRNA(Trp) + 12 tRNA(Tyr) + 15 tRNA(Val) + YGL224C_peptide  (cytoplasm)

18423. r_YGL225W_peptide_translation
   1354 H2O + 677 ATP + 677 GTP + 29 Ala-tRNA(Ala) + 7 Arg-tRNA(Arg) + 20 Asn-tRNA(Asn) + 8 Asp-tRNA(Asp) + 6 Cys-tRNA(Cys) + 8 Gln-tRNA(Gln) + 5 Glu-tRNA(Glu) + 19 Gly-tRNA(Gly) + 2 His-tRNA(His) + 28 Ile-tRNA(Ile) + 41 Leu-tRNA(Leu) + 17 Lys-tRNA(Lys) + 13 Met-tRNA(Met) + 26 Phe-tRNA(Phe) + 9 Pro-tRNA(Pro) + 37 Ser-tRNA(Ser) + 20 Thr-tRNA(Thr) + 6 Trp-tRNA(Trp) + 11 Tyr-tRNA(Tyr) + 26 Val-tRNA(Val) => 1354 H+ + 1354 phosphate + 677 ADP + 677 GDP + 29 tRNA(Ala) + 7 tRNA(Arg) + 20 tRNA(Asn) + 8 tRNA(Asp) + 6 tRNA(Cys) + 8 tRNA(Gln) + 5 tRNA(Glu) + 19 tRNA(Gly) + 2 tRNA(His) + 28 tRNA(Ile) + 41 tRNA(Leu) + 17 tRNA(Lys) + 13 tRNA(Met) + 26 tRNA(Phe) + 9 tRNA(Pro) + 37 tRNA(Ser) + 20 tRNA(Thr) + 6 tRNA(Trp) + 11 tRNA(Tyr) + 26 tRNA(Val) + YGL225W_peptide  (cytoplasm)

18424. r_YGL234W_peptide_translation
   3214 H2O + 1607 ATP + 1607 GTP + 68 Ala-tRNA(Ala) + 28 Arg-tRNA(Arg) + 33 Asn-tRNA(Asn) + 55 Asp-tRNA(Asp) + 6 Cys-tRNA(Cys) + 33 Gln-tRNA(Gln) + 38 Glu-tRNA(Glu) + 76 Gly-tRNA(Gly) + 17 His-tRNA(His) + 53 Ile-tRNA(Ile) + 69 Leu-tRNA(Leu) + 38 Lys-tRNA(Lys) + 18 Met-tRNA(Met) + 30 Phe-tRNA(Phe) + 40 Pro-tRNA(Pro) + 48 Ser-tRNA(Ser) + 50 Thr-tRNA(Thr) + 6 Trp-tRNA(Trp) + 18 Tyr-tRNA(Tyr) + 79 Val-tRNA(Val) => 3214 H+ + 3214 phosphate + 1607 ADP + 1607 GDP + 68 tRNA(Ala) + 28 tRNA(Arg) + 33 tRNA(Asn) + 55 tRNA(Asp) + 6 tRNA(Cys) + 33 tRNA(Gln) + 38 tRNA(Glu) + 76 tRNA(Gly) + 17 tRNA(His) + 53 tRNA(Ile) + 69 tRNA(Leu) + 38 tRNA(Lys) + 18 tRNA(Met) + 30 tRNA(Phe) + 40 tRNA(Pro) + 48 tRNA(Ser) + 50 tRNA(Thr) + 6 tRNA(Trp) + 18 tRNA(Tyr) + 79 tRNA(Val) + YGL234W_peptide  (cytoplasm)

18425. r_YGL245W_peptide_translation
   2838 H2O + 1419 ATP + 1419 GTP + 52 Ala-tRNA(Ala) + 36 Arg-tRNA(Arg) + 36 Asn-tRNA(Asn) + 64 Asp-tRNA(Asp) + 7 Cys-tRNA(Cys) + 16 Gln-tRNA(Gln) + 44 Glu-tRNA(Glu) + 36 Gly-tRNA(Gly) + 14 His-tRNA(His) + 48 Ile-tRNA(Ile) + 60 Leu-tRNA(Leu) + 72 Lys-tRNA(Lys) + 17 Met-tRNA(Met) + 28 Phe-tRNA(Phe) + 30 Pro-tRNA(Pro) + 28 Ser-tRNA(Ser) + 36 Thr-tRNA(Thr) + 12 Trp-tRNA(Trp) + 23 Tyr-tRNA(Tyr) + 50 Val-tRNA(Val) => 2838 H+ + 2838 phosphate + 1419 ADP + 1419 GDP + 52 tRNA(Ala) + 36 tRNA(Arg) + 36 tRNA(Asn) + 64 tRNA(Asp) + 7 tRNA(Cys) + 16 tRNA(Gln) + 44 tRNA(Glu) + 36 tRNA(Gly) + 14 tRNA(His) + 48 tRNA(Ile) + 60 tRNA(Leu) + 72 tRNA(Lys) + 17 tRNA(Met) + 28 tRNA(Phe) + 30 tRNA(Pro) + 28 tRNA(Ser) + 36 tRNA(Thr) + 12 tRNA(Trp) + 23 tRNA(Tyr) + 50 tRNA(Val) + YGL245W_peptide  (cytoplasm)

18426. r_YGL248W_peptide_translation
   1482 H2O + 741 ATP + 741 GTP + 11 Ala-tRNA(Ala) + 16 Arg-tRNA(Arg) + 16 Asn-tRNA(Asn) + 18 Asp-tRNA(Asp) + 7 Cys-tRNA(Cys) + 12 Gln-tRNA(Gln) + 33 Glu-tRNA(Glu) + 24 Gly-tRNA(Gly) + 13 His-tRNA(His) + 28 Ile-tRNA(Ile) + 43 Leu-tRNA(Leu) + 25 Lys-tRNA(Lys) + 5 Met-tRNA(Met) + 15 Phe-tRNA(Phe) + 19 Pro-tRNA(Pro) + 26 Ser-tRNA(Ser) + 19 Thr-tRNA(Thr) + 4 Trp-tRNA(Trp) + 13 Tyr-tRNA(Tyr) + 23 Val-tRNA(Val) => 1482 H+ + 1482 phosphate + 741 ADP + 741 GDP + 11 tRNA(Ala) + 16 tRNA(Arg) + 16 tRNA(Asn) + 18 tRNA(Asp) + 7 tRNA(Cys) + 12 tRNA(Gln) + 33 tRNA(Glu) + 24 tRNA(Gly) + 13 tRNA(His) + 28 tRNA(Ile) + 43 tRNA(Leu) + 25 tRNA(Lys) + 5 tRNA(Met) + 15 tRNA(Phe) + 19 tRNA(Pro) + 26 tRNA(Ser) + 19 tRNA(Thr) + 4 tRNA(Trp) + 13 tRNA(Tyr) + 23 tRNA(Val) + YGL248W_peptide  (cytoplasm)

18427. r_YGL253W_peptide_translation
   1950 H2O + 975 ATP + 975 GTP + 34 Ala-tRNA(Ala) + 19 Arg-tRNA(Arg) + 19 Asn-tRNA(Asn) + 34 Asp-tRNA(Asp) + 4 Cys-tRNA(Cys) + 22 Gln-tRNA(Gln) + 32 Glu-tRNA(Glu) + 41 Gly-tRNA(Gly) + 5 His-tRNA(His) + 40 Ile-tRNA(Ile) + 35 Leu-tRNA(Leu) + 35 Lys-tRNA(Lys) + 14 Met-tRNA(Met) + 24 Phe-tRNA(Phe) + 29 Pro-tRNA(Pro) + 25 Ser-tRNA(Ser) + 30 Thr-tRNA(Thr) + 4 Trp-tRNA(Trp) + 16 Tyr-tRNA(Tyr) + 25 Val-tRNA(Val) => 1950 H+ + 1950 phosphate + 975 ADP + 975 GDP + 34 tRNA(Ala) + 19 tRNA(Arg) + 19 tRNA(Asn) + 34 tRNA(Asp) + 4 tRNA(Cys) + 22 tRNA(Gln) + 32 tRNA(Glu) + 41 tRNA(Gly) + 5 tRNA(His) + 40 tRNA(Ile) + 35 tRNA(Leu) + 35 tRNA(Lys) + 14 tRNA(Met) + 24 tRNA(Phe) + 29 tRNA(Pro) + 25 tRNA(Ser) + 30 tRNA(Thr) + 4 tRNA(Trp) + 16 tRNA(Tyr) + 25 tRNA(Val) + YGL253W_peptide  (cytoplasm)

18428. r_YGL255W_peptide_translation
   1510 H2O + 755 ATP + 755 GTP + 26 Ala-tRNA(Ala) + 13 Arg-tRNA(Arg) + 14 Asn-tRNA(Asn) + 18 Asp-tRNA(Asp) + 6 Cys-tRNA(Cys) + 8 Gln-tRNA(Gln) + 14 Glu-tRNA(Glu) + 34 Gly-tRNA(Gly) + 7 His-tRNA(His) + 23 Ile-tRNA(Ile) + 37 Leu-tRNA(Leu) + 12 Lys-tRNA(Lys) + 8 Met-tRNA(Met) + 25 Phe-tRNA(Phe) + 12 Pro-tRNA(Pro) + 30 Ser-tRNA(Ser) + 29 Thr-tRNA(Thr) + 11 Trp-tRNA(Trp) + 16 Tyr-tRNA(Tyr) + 34 Val-tRNA(Val) => 1510 H+ + 1510 phosphate + 755 ADP + 755 GDP + 26 tRNA(Ala) + 13 tRNA(Arg) + 14 tRNA(Asn) + 18 tRNA(Asp) + 6 tRNA(Cys) + 8 tRNA(Gln) + 14 tRNA(Glu) + 34 tRNA(Gly) + 7 tRNA(His) + 23 tRNA(Ile) + 37 tRNA(Leu) + 12 tRNA(Lys) + 8 tRNA(Met) + 25 tRNA(Phe) + 12 tRNA(Pro) + 30 tRNA(Ser) + 29 tRNA(Thr) + 11 tRNA(Trp) + 16 tRNA(Tyr) + 34 tRNA(Val) + YGL255W_peptide  (cytoplasm)

18429. r_YGL256W_peptide_translation
   1534 H2O + 767 ATP + 767 GTP + 49 Ala-tRNA(Ala) + 7 Arg-tRNA(Arg) + 24 Asn-tRNA(Asn) + 18 Asp-tRNA(Asp) + 6 Cys-tRNA(Cys) + 10 Gln-tRNA(Gln) + 26 Glu-tRNA(Glu) + 27 Gly-tRNA(Gly) + 12 His-tRNA(His) + 28 Ile-tRNA(Ile) + 33 Leu-tRNA(Leu) + 28 Lys-tRNA(Lys) + 11 Met-tRNA(Met) + 11 Phe-tRNA(Phe) + 17 Pro-tRNA(Pro) + 16 Ser-tRNA(Ser) + 24 Thr-tRNA(Thr) + 13 Tyr-tRNA(Tyr) + 23 Val-tRNA(Val) => 1534 H+ + 1534 phosphate + 767 ADP + 767 GDP + 49 tRNA(Ala) + 7 tRNA(Arg) + 24 tRNA(Asn) + 18 tRNA(Asp) + 6 tRNA(Cys) + 10 tRNA(Gln) + 26 tRNA(Glu) + 27 tRNA(Gly) + 12 tRNA(His) + 28 tRNA(Ile) + 33 tRNA(Leu) + 28 tRNA(Lys) + 11 tRNA(Met) + 11 tRNA(Phe) + 17 tRNA(Pro) + 16 tRNA(Ser) + 24 tRNA(Thr) + 13 tRNA(Tyr) + 23 tRNA(Val) + YGL256W_peptide  (cytoplasm)

18430. r_YGR007W_peptide_translation
   1298 H2O + 649 ATP + 649 GTP + 16 Ala-tRNA(Ala) + 14 Arg-tRNA(Arg) + 11 Asn-tRNA(Asn) + 29 Asp-tRNA(Asp) + 9 Cys-tRNA(Cys) + 11 Gln-tRNA(Gln) + 17 Glu-tRNA(Glu) + 18 Gly-tRNA(Gly) + 13 His-tRNA(His) + 18 Ile-tRNA(Ile) + 19 Leu-tRNA(Leu) + 25 Lys-tRNA(Lys) + 11 Met-tRNA(Met) + 10 Phe-tRNA(Phe) + 9 Pro-tRNA(Pro) + 20 Ser-tRNA(Ser) + 23 Thr-tRNA(Thr) + 3 Trp-tRNA(Trp) + 18 Tyr-tRNA(Tyr) + 30 Val-tRNA(Val) => 1298 H+ + 1298 phosphate + 649 ADP + 649 GDP + 16 tRNA(Ala) + 14 tRNA(Arg) + 11 tRNA(Asn) + 29 tRNA(Asp) + 9 tRNA(Cys) + 11 tRNA(Gln) + 17 tRNA(Glu) + 18 tRNA(Gly) + 13 tRNA(His) + 18 tRNA(Ile) + 19 tRNA(Leu) + 25 tRNA(Lys) + 11 tRNA(Met) + 10 tRNA(Phe) + 9 tRNA(Pro) + 20 tRNA(Ser) + 23 tRNA(Thr) + 3 tRNA(Trp) + 18 tRNA(Tyr) + 30 tRNA(Val) + YGR007W_peptide  (cytoplasm)

18431. r_YGR010W_peptide_translation
   1586 H2O + 793 ATP + 793 GTP + 16 Ala-tRNA(Ala) + 22 Arg-tRNA(Arg) + 19 Asn-tRNA(Asn) + 27 Asp-tRNA(Asp) + 4 Cys-tRNA(Cys) + 16 Gln-tRNA(Gln) + 26 Glu-tRNA(Glu) + 20 Gly-tRNA(Gly) + 13 His-tRNA(His) + 30 Ile-tRNA(Ile) + 37 Leu-tRNA(Leu) + 19 Lys-tRNA(Lys) + 14 Met-tRNA(Met) + 11 Phe-tRNA(Phe) + 25 Pro-tRNA(Pro) + 34 Ser-tRNA(Ser) + 19 Thr-tRNA(Thr) + 3 Trp-tRNA(Trp) + 16 Tyr-tRNA(Tyr) + 25 Val-tRNA(Val) => 1586 H+ + 1586 phosphate + 793 ADP + 793 GDP + 16 tRNA(Ala) + 22 tRNA(Arg) + 19 tRNA(Asn) + 27 tRNA(Asp) + 4 tRNA(Cys) + 16 tRNA(Gln) + 26 tRNA(Glu) + 20 tRNA(Gly) + 13 tRNA(His) + 30 tRNA(Ile) + 37 tRNA(Leu) + 19 tRNA(Lys) + 14 tRNA(Met) + 11 tRNA(Phe) + 25 tRNA(Pro) + 34 tRNA(Ser) + 19 tRNA(Thr) + 3 tRNA(Trp) + 16 tRNA(Tyr) + 25 tRNA(Val) + YGR010W_peptide  (cytoplasm)

18432. r_YGR012W_peptide_translation
   1578 H2O + 789 ATP + 789 GTP + 37 Ala-tRNA(Ala) + 17 Arg-tRNA(Arg) + 24 Asn-tRNA(Asn) + 16 Asp-tRNA(Asp) + 8 Cys-tRNA(Cys) + 9 Gln-tRNA(Gln) + 26 Glu-tRNA(Glu) + 33 Gly-tRNA(Gly) + 10 His-tRNA(His) + 33 Ile-tRNA(Ile) + 27 Leu-tRNA(Leu) + 29 Lys-tRNA(Lys) + 5 Met-tRNA(Met) + 11 Phe-tRNA(Phe) + 12 Pro-tRNA(Pro) + 27 Ser-tRNA(Ser) + 21 Thr-tRNA(Thr) + 4 Trp-tRNA(Trp) + 13 Tyr-tRNA(Tyr) + 32 Val-tRNA(Val) => 1578 H+ + 1578 phosphate + 789 ADP + 789 GDP + 37 tRNA(Ala) + 17 tRNA(Arg) + 24 tRNA(Asn) + 16 tRNA(Asp) + 8 tRNA(Cys) + 9 tRNA(Gln) + 26 tRNA(Glu) + 33 tRNA(Gly) + 10 tRNA(His) + 33 tRNA(Ile) + 27 tRNA(Leu) + 29 tRNA(Lys) + 5 tRNA(Met) + 11 tRNA(Phe) + 12 tRNA(Pro) + 27 tRNA(Ser) + 21 tRNA(Thr) + 4 tRNA(Trp) + 13 tRNA(Tyr) + 32 tRNA(Val) + YGR012W_peptide  (cytoplasm)

18433. r_YGR019W_peptide_translation
   1890 H2O + 945 ATP + 945 GTP + 41 Ala-tRNA(Ala) + 17 Arg-tRNA(Arg) + 19 Asn-tRNA(Asn) + 30 Asp-tRNA(Asp) + 8 Cys-tRNA(Cys) + 19 Gln-tRNA(Gln) + 31 Glu-tRNA(Glu) + 31 Gly-tRNA(Gly) + 12 His-tRNA(His) + 29 Ile-tRNA(Ile) + 44 Leu-tRNA(Leu) + 40 Lys-tRNA(Lys) + 5 Met-tRNA(Met) + 23 Phe-tRNA(Phe) + 29 Pro-tRNA(Pro) + 28 Ser-tRNA(Ser) + 18 Thr-tRNA(Thr) + 6 Trp-tRNA(Trp) + 22 Tyr-tRNA(Tyr) + 20 Val-tRNA(Val) => 1890 H+ + 1890 phosphate + 945 ADP + 945 GDP + 41 tRNA(Ala) + 17 tRNA(Arg) + 19 tRNA(Asn) + 30 tRNA(Asp) + 8 tRNA(Cys) + 19 tRNA(Gln) + 31 tRNA(Glu) + 31 tRNA(Gly) + 12 tRNA(His) + 29 tRNA(Ile) + 44 tRNA(Leu) + 40 tRNA(Lys) + 5 tRNA(Met) + 23 tRNA(Phe) + 29 tRNA(Pro) + 28 tRNA(Ser) + 18 tRNA(Thr) + 6 tRNA(Trp) + 22 tRNA(Tyr) + 20 tRNA(Val) + YGR019W_peptide  (cytoplasm)

18434. r_YGR020C_peptide_translation
   478 H2O + 239 ATP + 239 GTP + 9 Ala-tRNA(Ala) + 6 Arg-tRNA(Arg) + 5 Asn-tRNA(Asn) + 9 Asp-tRNA(Asp) + 4 Gln-tRNA(Gln) + 13 Glu-tRNA(Glu) + 5 Gly-tRNA(Gly) + 3 His-tRNA(His) + 12 Ile-tRNA(Ile) + 9 Leu-tRNA(Leu) + 9 Lys-tRNA(Lys) + 2 Met-tRNA(Met) + 7 Phe-tRNA(Phe) + 5 Pro-tRNA(Pro) + 3 Ser-tRNA(Ser) + 11 Thr-tRNA(Thr) + 2 Tyr-tRNA(Tyr) + 5 Val-tRNA(Val) => 478 H+ + 478 phosphate + 239 ADP + 239 GDP + 9 tRNA(Ala) + 6 tRNA(Arg) + 5 tRNA(Asn) + 9 tRNA(Asp) + 4 tRNA(Gln) + 13 tRNA(Glu) + 5 tRNA(Gly) + 3 tRNA(His) + 12 tRNA(Ile) + 9 tRNA(Leu) + 9 tRNA(Lys) + 2 tRNA(Met) + 7 tRNA(Phe) + 5 tRNA(Pro) + 3 tRNA(Ser) + 11 tRNA(Thr) + 2 tRNA(Tyr) + 5 tRNA(Val) + YGR020C_peptide  (cytoplasm)

18435. r_YGR032W_peptide_translation
   7586 H2O + 3793 ATP + 3793 GTP + 128 Ala-tRNA(Ala) + 101 Arg-tRNA(Arg) + 80 Asn-tRNA(Asn) + 98 Asp-tRNA(Asp) + 32 Cys-tRNA(Cys) + 81 Gln-tRNA(Gln) + 95 Glu-tRNA(Glu) + 120 Gly-tRNA(Gly) + 43 His-tRNA(His) + 132 Ile-tRNA(Ile) + 174 Leu-tRNA(Leu) + 83 Lys-tRNA(Lys) + 54 Met-tRNA(Met) + 116 Phe-tRNA(Phe) + 94 Pro-tRNA(Pro) + 122 Ser-tRNA(Ser) + 103 Thr-tRNA(Thr) + 37 Trp-tRNA(Trp) + 102 Tyr-tRNA(Tyr) + 101 Val-tRNA(Val) => 7586 H+ + 7586 phosphate + 3793 ADP + 3793 GDP + 128 tRNA(Ala) + 101 tRNA(Arg) + 80 tRNA(Asn) + 98 tRNA(Asp) + 32 tRNA(Cys) + 81 tRNA(Gln) + 95 tRNA(Glu) + 120 tRNA(Gly) + 43 tRNA(His) + 132 tRNA(Ile) + 174 tRNA(Leu) + 83 tRNA(Lys) + 54 tRNA(Met) + 116 tRNA(Phe) + 94 tRNA(Pro) + 122 tRNA(Ser) + 103 tRNA(Thr) + 37 tRNA(Trp) + 102 tRNA(Tyr) + 101 tRNA(Val) + YGR032W_peptide  (cytoplasm)

18436. r_YGR036C_peptide_translation
   962 H2O + 481 ATP + 481 GTP + 14 Ala-tRNA(Ala) + 10 Arg-tRNA(Arg) + 18 Asn-tRNA(Asn) + 9 Asp-tRNA(Asp) + 5 Cys-tRNA(Cys) + 6 Gln-tRNA(Gln) + 7 Glu-tRNA(Glu) + 11 Gly-tRNA(Gly) + 4 His-tRNA(His) + 21 Ile-tRNA(Ile) + 27 Leu-tRNA(Leu) + 10 Lys-tRNA(Lys) + 7 Met-tRNA(Met) + 23 Phe-tRNA(Phe) + 8 Pro-tRNA(Pro) + 21 Ser-tRNA(Ser) + 9 Thr-tRNA(Thr) + 4 Trp-tRNA(Trp) + 14 Tyr-tRNA(Tyr) + 12 Val-tRNA(Val) => 962 H+ + 962 phosphate + 481 ADP + 481 GDP + 14 tRNA(Ala) + 10 tRNA(Arg) + 18 tRNA(Asn) + 9 tRNA(Asp) + 5 tRNA(Cys) + 6 tRNA(Gln) + 7 tRNA(Glu) + 11 tRNA(Gly) + 4 tRNA(His) + 21 tRNA(Ile) + 27 tRNA(Leu) + 10 tRNA(Lys) + 7 tRNA(Met) + 23 tRNA(Phe) + 8 tRNA(Pro) + 21 tRNA(Ser) + 9 tRNA(Thr) + 4 tRNA(Trp) + 14 tRNA(Tyr) + 12 tRNA(Val) + YGR036C_peptide  (cytoplasm)

18437. r_YGR043C_peptide_translation
   1338 H2O + 669 ATP + 669 GTP + 32 Ala-tRNA(Ala) + 11 Arg-tRNA(Arg) + 11 Asn-tRNA(Asn) + 19 Asp-tRNA(Asp) + 2 Cys-tRNA(Cys) + 8 Gln-tRNA(Gln) + 32 Glu-tRNA(Glu) + 16 Gly-tRNA(Gly) + 8 His-tRNA(His) + 20 Ile-tRNA(Ile) + 30 Leu-tRNA(Leu) + 35 Lys-tRNA(Lys) + 9 Met-tRNA(Met) + 12 Phe-tRNA(Phe) + 10 Pro-tRNA(Pro) + 24 Ser-tRNA(Ser) + 18 Thr-tRNA(Thr) + Trp-tRNA(Trp) + 13 Tyr-tRNA(Tyr) + 23 Val-tRNA(Val) => 1338 H+ + 1338 phosphate + 669 ADP + 669 GDP + 32 tRNA(Ala) + 11 tRNA(Arg) + 11 tRNA(Asn) + 19 tRNA(Asp) + 2 tRNA(Cys) + 8 tRNA(Gln) + 32 tRNA(Glu) + 16 tRNA(Gly) + 8 tRNA(His) + 20 tRNA(Ile) + 30 tRNA(Leu) + 35 tRNA(Lys) + 9 tRNA(Met) + 12 tRNA(Phe) + 10 tRNA(Pro) + 24 tRNA(Ser) + 18 tRNA(Thr) + tRNA(Trp) + 13 tRNA(Tyr) + 23 tRNA(Val) + YGR043C_peptide  (cytoplasm)

18438. r_YGR046W_peptide_translation
   1546 H2O + 773 ATP + 773 GTP + 17 Ala-tRNA(Ala) + 17 Arg-tRNA(Arg) + 27 Asn-tRNA(Asn) + 16 Asp-tRNA(Asp) + 2 Cys-tRNA(Cys) + 16 Gln-tRNA(Gln) + 18 Glu-tRNA(Glu) + 26 Gly-tRNA(Gly) + 9 His-tRNA(His) + 26 Ile-tRNA(Ile) + 35 Leu-tRNA(Leu) + 37 Lys-tRNA(Lys) + 9 Met-tRNA(Met) + 23 Phe-tRNA(Phe) + 13 Pro-tRNA(Pro) + 31 Ser-tRNA(Ser) + 21 Thr-tRNA(Thr) + 3 Trp-tRNA(Trp) + 22 Tyr-tRNA(Tyr) + 18 Val-tRNA(Val) => 1546 H+ + 1546 phosphate + 773 ADP + 773 GDP + 17 tRNA(Ala) + 17 tRNA(Arg) + 27 tRNA(Asn) + 16 tRNA(Asp) + 2 tRNA(Cys) + 16 tRNA(Gln) + 18 tRNA(Glu) + 26 tRNA(Gly) + 9 tRNA(His) + 26 tRNA(Ile) + 35 tRNA(Leu) + 37 tRNA(Lys) + 9 tRNA(Met) + 23 tRNA(Phe) + 13 tRNA(Pro) + 31 tRNA(Ser) + 21 tRNA(Thr) + 3 tRNA(Trp) + 22 tRNA(Tyr) + 18 tRNA(Val) + YGR046W_peptide  (cytoplasm)

18439. r_YGR055W_peptide_translation
   2302 H2O + 1151 ATP + 1151 GTP + 48 Ala-tRNA(Ala) + 13 Arg-tRNA(Arg) + 31 Asn-tRNA(Asn) + 17 Asp-tRNA(Asp) + 6 Cys-tRNA(Cys) + 20 Gln-tRNA(Gln) + 22 Glu-tRNA(Glu) + 54 Gly-tRNA(Gly) + 5 His-tRNA(His) + 55 Ile-tRNA(Ile) + 50 Leu-tRNA(Leu) + 27 Lys-tRNA(Lys) + 11 Met-tRNA(Met) + 42 Phe-tRNA(Phe) + 19 Pro-tRNA(Pro) + 40 Ser-tRNA(Ser) + 27 Thr-tRNA(Thr) + 13 Trp-tRNA(Trp) + 27 Tyr-tRNA(Tyr) + 48 Val-tRNA(Val) => 2302 H+ + 2302 phosphate + 1151 ADP + 1151 GDP + 48 tRNA(Ala) + 13 tRNA(Arg) + 31 tRNA(Asn) + 17 tRNA(Asp) + 6 tRNA(Cys) + 20 tRNA(Gln) + 22 tRNA(Glu) + 54 tRNA(Gly) + 5 tRNA(His) + 55 tRNA(Ile) + 50 tRNA(Leu) + 27 tRNA(Lys) + 11 tRNA(Met) + 42 tRNA(Phe) + 19 tRNA(Pro) + 40 tRNA(Ser) + 27 tRNA(Thr) + 13 tRNA(Trp) + 27 tRNA(Tyr) + 48 tRNA(Val) + YGR055W_peptide  (cytoplasm)